Organism: Homo sapiens
Category: Metabolite Pathway / Metabolic

## Summary
A triglyceride (TG, triacylglycerol, TAG, or triacylglyceride) is an ester derived from glycerol and three fatty acids. Triglycerides are the main constituents of body fat in humans and other animals, as well as vegetable fat. They are also present in the blood to enable the bidirectional transference of adipose fat and blood glucose from the liver, and are a major component of human skin oils. (Wikipedia) De novo biosynthesis of triglycerides is also known as the phosphatidic acid pathway, and it is mainly associated with the liver and adipose tissue. All membrane-localized enzymes are coloured dark green in the image. First, dihydroxyacetone phosphate (or glycerone phosphate) from glycolysis is used by the cytosolic enzyme glycerol-3-phosphate dehydrogenase [NAD(+)] to synthesize sn-glycerol 3-phosphate. Second, the mitochondrial outer membrane enzyme glycerol-3-phosphate acyltransferase esterifies an acyl-group to the sn-1 position of sn-glycerol 3-phosphate to form 1-acyl-sn-glycerol 3-phosphate (lysophosphatidic acid or LPA). The next three steps are localized to the endoplasmic reticulum membrane. The enzyme 1-acyl-sn-glycerol-3-phosphate acyltransferase converts LPA into phosphatidic acid (1,2-diacyl-sn-glycerol 3-phosphate) by esterifying an acyl-group to the sn-2 position of the glycerol backbone. Next, magnesium-dependent phosphatidate phosphatase catalyzes the conversion of phosphatidic acid into diacylglycerol. Last, the enzyme diacylglycerol O-acyltransferase synthesizes triacylglycerol from diacylglycerol and a fatty acyl-CoA.

## Proteins
Glycerol-3-phosphate acyltransferase 1, mitochondrial (GPAM, Q9HCL2); Glycerol-3-phosphate dehydrogenase [NAD(+)], cytoplasmic (GPD1, P21695); 1-acyl-sn-glycerol-3-phosphate acyltransferase alpha (AGPAT1, Q99943); Diacylglycerol O-acyltransferase 1 (DGAT1, O75907); Phosphatidate phosphatase LPIN1 (LPIN1, Q14693)

## Metabolites
Clupanodonoyl-CoA; Coenzyme A; DG(20:0/22:5(7Z,10Z,13Z,16Z,19Z)/0:0); Dihydroxyacetone phosphate; Eicosanoyl-CoA; Glycerol 3-phosphate; Hydrogen Ion; LPA(20:0/0:0); NAD; NADH; PA(20:0/22:5(7Z,10Z,13Z,16Z,19Z)); Palmitoleyl-CoA; Phosphate; TG(20:0/22:5(7Z,10Z,13Z,16Z,19Z)/16:1(9Z)); Water

## Reactions
1. NADH + Dihydroxyacetone phosphate + Hydrogen Ion => NAD + Glycerol 3-phosphate; enzyme: Glycerol-3-phosphate dehydrogenase [NAD(+)], cytoplasmic (GPD1)
2. Eicosanoyl-CoA + Glycerol 3-phosphate => Coenzyme A + LPA(20:0/0:0); enzyme: Glycerol-3-phosphate acyltransferase 1, mitochondrial (GPAM)
3. Clupanodonoyl-CoA + LPA(20:0/0:0) => Coenzyme A + PA(20:0/22:5(7Z,10Z,13Z,16Z,19Z)); enzyme: 1-acyl-sn-glycerol-3-phosphate acyltransferase alpha (AGPAT1)
4. Water + PA(20:0/22:5(7Z,10Z,13Z,16Z,19Z)) => DG(20:0/22:5(7Z,10Z,13Z,16Z,19Z)/0:0) + Phosphate; enzyme: Phosphatidate phosphatase LPIN1 (LPIN1)
5. DG(20:0/22:5(7Z,10Z,13Z,16Z,19Z)/0:0) + Palmitoleyl-CoA => Coenzyme A + TG(20:0/22:5(7Z,10Z,13Z,16Z,19Z)/16:1(9Z)); enzyme: Diacylglycerol O-acyltransferase 1 (DGAT1)

## Linked pathways
Glycolysis via Dihydroxyacetone phosphate

## References
PMID 18238778, PMID 21873652, PMID 16214399, PMID 8944226, PMID 24549054, PMID 7772607, PMID 14702039, PMID 17974005

Pathway: De Novo Triacylglycerol Biosynthesis TG(20:0/22:5(7Z,10Z,13Z,16Z,19Z)/16:1(9Z)) (SMP0019436, PW020311)